One subsystem of Path2Models BMID000000142701, a genome-scale metabolic model of Listeria monocytogenes SLCC2376: 4 reactions and 5 genes.
The model assigns no subsystems; reactions are grouped by the KEGG pathway of their KEGG reaction, so a group may be only a fragment of its pathway. Arrows are two-way because the pipeline did not curate directions.

reaction | equation | compartment | EC | gene rule | PMID
D-alanine:D-alanine ligase (ADP-forming) | H(+) + D-alanyl-D-alanine + ADP + phosphate ⇌ 2 D-alanine zwitterion + ATP | intracellular | 6.3.2.4 | LMOSLCC2376_0823 | -
D-Alanine:2-oxoglutarate aminotransferase | pyruvate + D-glutamate ⇌ D-alanine zwitterion + 2-oxoglutarate | intracellular | 2.6.1.21 | LMOSLCC2376_1577 | -
alanine racemase | D-alanine zwitterion ⇌ L-alanine zwitterion | intracellular | 5.1.1.1 | LMOSLCC2376_0855 | -
D-Alanine:poly(ribitol phosphate) ligase (AMP-forming) | H(+) + diphosphate(3-) + AMP + O-D-alanyl-poly(ribitol phosphate) ⇌ D-alanine zwitterion + poly(ribitol phosphate) + ATP | intracellular | 6.1.1.13 | LMOSLCC2376_0943 or LMOSLCC2376_0945 | -

Subsystem: D-Alanine metabolism